Cofactor and Prosthetic Group Biosynthesis in an organism or community that the file does not name
Subsystem of SRR9220579.asm1 (Gibbons-Lab/2021_microbiome_course_data), a genome-scale metabolic model of an organism or community that the file does not name. It holds 168 reactions and 196 genes.
The model file names no subsystems; reactions are grouped by the subsystem or pathway that their identifiers have in BiGG, VMH, KEGG or MetaCyc, so a group may be only a fragment of its pathway.

1. P-aminobenzoyl-glutamate hydrolase (4ABZGLUH)
   4-aminobenzoyl-glutamate + H2O <=> 4-Aminobenzoate + L-Glutamate  (cytosol)
   Genes: k141_97_71 and k141_97_72

2. Dihydropteroate synthase (DHPS2), EC 2.5.1.15
   4-Aminobenzoate + 6-hydroxymethyl-dihydropterin pyrophosphate => Dihydropteroate + Diphosphate  (cytosol)
   Genes: k141_1557_1 or k141_882_25

3. Dihydrofolate synthase (DHFS), EC 6.3.2.12, 6.3.2.17
   ATP + Dihydropteroate + L-Glutamate => ADP + 7,8-Dihydrofolate + H+ + Phosphate  (cytosol)
   Genes: k141_1233_2 or k141_135_41

4. Dihydrofolate reductase (DHFR), EC 1.5.1.3
   7,8-Dihydrofolate + H+ + NADPH <=> NADP+ + 5,6,7,8-Tetrahydrofolate  (cytosol)
   Genes: k141_1584_48 or k141_1715_63 or k141_522_2 or k141_645_22 or k141_882_25

5. Gamma-glutamylcysteine synthetase (GLUCYS), EC 6.3.2.2
   ATP + L-Cysteine + L-Glutamate => ADP + Gamma-L-Glutamyl-L-cysteine + H+ + Phosphate  (cytosol)
   Genes: k141_731_33

6. Glutathione synthetase (GTHS), EC 6.3.2.3
   ATP + Gamma-L-Glutamyl-L-cysteine + Glycine => ADP + Reduced glutathione + H+ + Phosphate  (cytosol)
   Genes: k141_741_21

7. Formaldehyde glutathione ligase (spontaneous) (FALGTHLs), EC 4.4.1.22
   Formaldehyde + Reduced glutathione <=> Hydroxymethylglutathione  (cytosol)
   Genes: none (spontaneous)

8. Formaldehyde dehydrogenase (FALDH2), EC 1.1.1.284
   Hydroxymethylglutathione + NAD+ <=> S-Formylglutathione + H+ + NADH  (cytosol)
   Genes: k141_919_15

9. S-Formylglutathione hydralase (SFGTHi), EC 3.1.2.12
   S-Formylglutathione + H2O => Formate + Reduced glutathione + H+  (cytosol)
   Genes: k141_1510_21 or k141_919_14

10. Glutathione oxidoreductase (GTHOr), EC 1.8.1.7
   Oxidized glutathione + H+ + NADPH <=> 2 Reduced glutathione + NADP+  (cytosol)
   Genes: k141_100_69 or k141_1292_53 or k141_1622_8 or (k141_1622_8 and k141_335_33)

11. Glutamyl-tRNA synthetase (GLUTRS), EC 6.1.1.17, 6.1.1.24
   ATP + L-Glutamate + TRNA (Glu) => AMP + L-Glutamyl-tRNA(Glu) + Diphosphate  (cytosol)
   Genes: k141_1830_20 or k141_21_1

12. Glutamyl-tRNA reductase (GLUTRR), EC 1.2.1.70
   L-Glutamyl-tRNA(Glu) + H+ + NADPH => L-Glutamate 1-semialdehyde + NADP+ + TRNA (Glu)  (cytosol)
   Genes: k141_1013_7

13. Glutamate-1-semialdehyde aminotransferase (G1SAT), EC 5.4.3.8
   L-Glutamate 1-semialdehyde <=> 5-Amino-4-oxopentanoate  (cytosol)
   Genes: k141_1713_21

14. Porphobilinogen synthase (PPBNGS), EC 4.2.1.24
   2 5-Amino-4-oxopentanoate => 2 H2O + H+ + Porphobilinogen  (cytosol)
   Genes: k141_919_25

15. Hydroxymethylbilane synthase (HMBS), EC 2.5.1.61, 4.3.1.8
   H2O + 4 Porphobilinogen => Hydroxymethylbilane + 4 Ammonium  (cytosol)
   Genes: k141_548_38

16. Uroporphyrinogen-III synthase (UPP3S), EC 4.2.1.75
   Hydroxymethylbilane => H2O + Uroporphyrinogen III  (cytosol)
   Genes: k141_138_44 or k141_548_37

17. Uroporphyrinogen methyltransferase (UPP3MT), EC 2.1.1.107
   2 S-Adenosyl-L-methionine + Uroporphyrinogen III => 2 S-Adenosyl-L-homocysteine + Dihydrosirohydrochlorin + H+  (cytosol)
   Genes: k141_138_44 or k141_548_36

18. Sirohydrochlorin dehydrogenase (NAD) (SHCHD2), EC 1.3.1.76
   Dihydrosirohydrochlorin + NAD+ => H+ + NADH + Sirohydrochlorin  (cytosol)
   Genes: k141_138_44

19. Sirohydrochlorin ferrochelatase (SHCHF), EC 4.99.1.4
   Fe2+ + Sirohydrochlorin => 3 H+ + Siroheme  (cytosol)
   Genes: k141_138_44

20. Uroporphyrinogen decarboxylase (uroporphyrinogen III) (UPPDC1), EC 4.1.1.37
   4 H+ + Uroporphyrinogen III => 4 CO2 + Coproporphyrinogen III  (cytosol)
   Genes: k141_703_18

21. Coproporphyrinogen oxidase (O2 required) (CPPPGO), EC 1.3.3.3
   Coproporphyrinogen III + 2 H+ + O2 => 2 CO2 + 2 H2O + Protoporphyrinogen IX  (cytosol)
   Genes: k141_1153_6 or k141_645_32 or (k141_1153_6 and k141_1551_33)

22. Protoporphyrinogen oxidase (aerobic) (PPPGO), EC 1.3.3.4
   1.5 O2 + Protoporphyrinogen IX => 3 H2O + Protoporphyrin  (cytosol)
   Genes: k141_1013_5 or k141_548_95

23. Ferrochelatase (FCLT), EC 4.99.1.1
   Fe2+ + Protoporphyrin => 2 H+ + Protoheme  (cytosol)
   Genes: k141_1685_5 or k141_234_6 or k141_645_27

24. Heme O synthase (HEMEOS), EC 2.5.1.-
   Farnesyl diphosphate + H2O + Protoheme => Heme O C49H56FeN4O5 + Diphosphate  (cytosol)
   Genes: k141_784_16

25. Protoporphyrinogen oxidase (anaerobic) (PPPGO3), EC 1.3.3.4
   3 Fumarate + Protoporphyrinogen IX => Protoporphyrin + 3 Succinate  (cytosol)
   Genes: k141_548_95

26. Oxygen Independent coproporphyrinogen-III oxidase (CPPPGO2), EC 1.3.98.3, 1.3.99.22
   2 S-Adenosyl-L-methionine + Coproporphyrinogen III => 2 CO2 + 2 5'-Deoxyadenosine + 2 L-Methionine + Protoporphyrinogen IX  (cytosol)
   Genes: k141_1153_6 or k141_1551_33

27. 5'-deoxyadenosine nuclosidase (5DOAN)
   5'-Deoxyadenosine + H2O => 5'-deoxyribose + Adenine  (cytosol)
   Genes: k141_1713_26

28. O-Phospho-4-hydroxy-L-threonine:2-oxoglutarate aminotransferase (OHPBAT), EC 2.6.1.52
   L-Glutamate + 2-Oxo-3-hydroxy-4-phosphobutanoate <=> 2-Oxoglutarate + O-Phospho-4-hydroxy-L-threonine  (cytosol)
   Genes: k141_191_2

29. 2-oxoglutarate decarboxylase (OXGDC2), EC 4.1.1.71
   2-Oxoglutarate + H+ + Thiamine diphosphate => CO2 + Succinate semialdehyde-thiamin diphosphate anion  (cytosol)
   Genes: k141_1822_11

30. 2-succinyl-6-hydroxy-2,4-cyclohexadiene 1-carboxylate synthase (SHCHCS2)
   Isochorismate + Succinate semialdehyde-thiamin diphosphate anion => 2-Succinyl-6-hydroxy-2,4-cyclohexadiene-1-carboxylate + Pyruvate + Thiamine diphosphate  (cytosol)
   Genes: k141_1822_11

31. O-succinylbenzoate-CoA synthase (SUCBZS), EC 4.2.1.113
   2-Succinyl-6-hydroxy-2,4-cyclohexadiene-1-carboxylate => H2O + O-Succinylbenzoate  (cytosol)
   Genes: k141_1822_14 or k141_727_41

32. O-succinylbenzoate-CoA ligase (SUCBZL), EC 6.2.1.26
   ATP + CoA + O-Succinylbenzoate => AMP + Diphosphate + O-Succinylbenzoyl-CoA  (cytosol)
   Genes: k141_1715_74 or k141_1822_15

33. 1,4-dihydroxy-2-napthoyl-CoA synthase (DHNCOAS)
   H+ + O-Succinylbenzoyl-CoA => 1,4-dihydroxy-2-napthoyl-CoA + H2O  (cytosol)
   Genes: k141_1822_13

34. 1,4-dihydroxy-2-napthoyl-CoA thioesterase (DHNCOAT)
   1,4-dihydroxy-2-napthoyl-CoA + H2O => CoA + 1,4-Dihydroxy-2-naphthoate + H+  (cytosol)
   Genes: k141_335_2 or k141_343_25

35. 1,4-dihydroxy-2-naphthoate octaprenyltransferase (DHNAOT)
   1,4-Dihydroxy-2-naphthoate + All-trans-Octaprenyl diphosphate => 2-Demethylmenaquinone 8 + CO2 + H+ + Diphosphate  (cytosol)
   Genes: k141_327_16

36. S-adenosylmethione:2-demethylmenaquinone methyltransferase (AMMQT8_2)
   2-Demethylmenaquinone 8 + S-Adenosyl-L-methionine => S-Adenosyl-L-homocysteine + H+ + Menaquinone 8  (cytosol)
   Genes: k141_548_80

37. L-aspartate oxidase (ASPO4)
   L-Aspartate + Menaquinone 8 => H+ + Iminoaspartate + Menaquinol 8  (cytosol)
   Genes: k141_1777_55

38. Quinolinate synthase (QULNS), EC 2.5.1.72
   Dihydroxyacetone phosphate + Iminoaspartate => 2 H2O + Phosphate + Quinolinate  (cytosol)
   Genes: k141_319_1

39. Nicotinate-nucleotide diphosphorylase (carboxylating) (NNDPR), EC 2.4.2.19
   2 H+ + 5-Phospho-alpha-D-ribose 1-diphosphate + Quinolinate => CO2 + Nicotinate D-ribonucleotide + Diphosphate  (cytosol)
   Genes: k141_1715_5

40. 1,4-dihydroxy-2-naphthoate octaprenyltransferase (DHNAOT4), EC 2.5.1.74
   1,4-Dihydroxy-2-naphthoate + H+ + All-trans-Octaprenyl diphosphate => 2-Demethylmenaquinol 8 + CO2 + Diphosphate  (cytosol)
   Genes: k141_100_34 or k141_1032_10

41. S-adenosylmethione:2-demthylmenaquinole methyltransferase (menaquinone 8) (AMMQLT8), EC 2.1.1.163
   2-Demethylmenaquinol 8 + S-Adenosyl-L-methionine => S-Adenosyl-L-homocysteine + H+ + Menaquinol 8  (cytosol)
   Genes: k141_548_80

42. Naphthoate synthase (NPHS), EC 4.1.3.36
   O-Succinylbenzoyl-CoA => CoA + 1,4-Dihydroxy-2-naphthoate  (cytosol)
   Genes: k141_1715_75 or k141_1822_13

43. 1-deoxy-D-xylulose 5-phosphate synthase (DXPS), EC 2.2.1.7
   Glyceraldehyde 3-phosphate + H+ + Pyruvate => CO2 + 1-deoxy-D-xylulose 5-phosphate  (cytosol)
   Genes: k141_784_27

44. 1-deoxy-D-xylulose reductoisomerase (DXPRIi), EC 1.1.1.267
   1-deoxy-D-xylulose 5-phosphate + H+ + NADPH => 2-C-methyl-D-erythritol 4-phosphate + NADP+  (cytosol)
   Genes: k141_1713_38

45. 2-C-methyl-D-erythritol 4-phosphate cytidylyltransferase (MEPCT), EC 2.7.7.60
   2-C-methyl-D-erythritol 4-phosphate + CTP + H+ => 4-(cytidine 5'-diphospho)-2-C-methyl-D-erythritol + Diphosphate  (cytosol)
   Genes: k141_1032_2 or k141_1032_3

46. 4-(cytidine 5'-diphospho)-2-C-methyl-D-erythritol kinase (CDPMEK), EC 2.7.1.148
   4-(cytidine 5'-diphospho)-2-C-methyl-D-erythritol + ATP => 2-phospho-4-(cytidine 5'-diphospho)-2-C-methyl-D-erythritol + ADP + H+  (cytosol)
   Genes: k141_1013_9

47. 2-C-methyl-D-erythritol 2,4-cyclodiphosphate synthase (MECDPS), EC 4.6.1.12
   2-phospho-4-(cytidine 5'-diphospho)-2-C-methyl-D-erythritol => 2-C-methyl-D-erythritol 2,4-cyclodiphosphate + CMP  (cytosol)
   Genes: k141_1032_3

48. 2C-methyl-D-erythritol 2,4 cyclodiphosphate dehydratase (MECDPDH2)
   2-C-methyl-D-erythritol 2,4-cyclodiphosphate + NADH => 1-hydroxy-2-methyl-2-(E)-butenyl 4-diphosphate + H2O + NAD+  (cytosol)
   Genes: k141_1141_11

49. 1-hydroxy-2-methyl-2-(E)-butenyl 4-diphosphate reductase (dmpp) (DMPPS), EC 1.17.1.2
   1-hydroxy-2-methyl-2-(E)-butenyl 4-diphosphate + H+ + NADH => Dimethylallyl diphosphate + H2O + NAD+  (cytosol)
   Genes: k141_143_3 or k141_1715_82

50. Dimethylallyltranstransferase (DMATT), EC 2.5.1.1
   Dimethylallyl diphosphate + Isopentenyl diphosphate => Geranyl diphosphate + Diphosphate  (cytosol)
   Genes: k141_784_26 or k141_882_35

51. Geranyltranstransferase (GRTT), EC 2.5.1.10
   Geranyl diphosphate + Isopentenyl diphosphate => Farnesyl diphosphate + Diphosphate  (cytosol)
   Genes: k141_1713_39 or k141_784_26 or k141_882_35

52. Octaprenyl pyrophosphate synthase (OCTDPS), EC 2.5.1.90
   Farnesyl diphosphate + 5 Isopentenyl diphosphate => All-trans-Octaprenyl diphosphate + 5 Diphosphate  (cytosol)
   Genes: k141_882_35

53. Hydroxybenzoate octaprenyltransferase (HBZOPT), EC 2.5.1.39
   4-Hydroxybenzoate + All-trans-Octaprenyl diphosphate => 3-Octaprenyl-4-hydroxybenzoate + Diphosphate  (cytosol)
   Genes: k141_327_16

54. Octaprenyl-hydroxybenzoate decarboxylase (OPHBDC), EC 4.1.1.98
   3-Octaprenyl-4-hydroxybenzoate + H+ => 2-Octaprenylphenol + CO2  (cytosol)
   Genes: k141_1032_10 or k141_135_37 or k141_548_88 or (k141_135_37 and k141_548_88)

55. 2-Octaprenylphenol hydroxylase (OPHHX)
   2-Octaprenylphenol + 0.5 O2 => 2-Octaprenyl-6-hydroxyphenol  (cytosol)
   Genes: k141_548_82

56. 2-Octaprenylphenol hydroxylase (NADPH) (OPHHXy)
   2-Octaprenylphenol + H+ + NADPH + O2 => 2-Octaprenyl-6-hydroxyphenol + H2O + NADP+  (cytosol)
   Genes: k141_333_6

57. Undecaprenyl diphosphate synthase (UDCPDPS), EC 2.5.1.31
   Farnesyl diphosphate + 8 Isopentenyl diphosphate + H+ => 8 Diphosphate + Undecaprenyl diphosphate  (cytosol)
   Genes: k141_1713_39 or (k141_1713_39 and k141_882_35)

58. Isopentenyl-diphosphate D-isomerase (IPDDI), EC 5.3.3.2
   Isopentenyl diphosphate <=> Dimethylallyl diphosphate  (cytosol)
   Genes: k141_1292_58 or k141_333_22

59. 1-hydroxy-2-methyl-2-(E)-butenyl 4-diphosphate reductase (ipdp) (IPDPS), EC 1.17.1.2
   1-hydroxy-2-methyl-2-(E)-butenyl 4-diphosphate + H+ + NADH => H2O + Isopentenyl diphosphate + NAD+  (cytosol)
   Genes: k141_143_3 or k141_1715_82

60. Pyridoxine 5'-phosphate synthase (PDX5PS)
   1-deoxy-D-xylulose 5-phosphate + NAD+ + O-Phospho-4-hydroxy-L-threonine => CO2 + 2 H2O + H+ + NADH + Pyridoxine 5'-phosphate + Phosphate  (cytosol)
   Genes: k141_1715_57 or (k141_1715_57 and k141_1777_45)

61. Pyridoxine 5'-phosphate oxidase (PDX5POi), EC 1.4.3.5
   O2 + Pyridoxine 5'-phosphate => Hydrogen peroxide + Pyridoxal 5'-phosphate  (cytosol)
   Genes: k141_335_50

62. D-alanine transaminase (ALATA_D2)
   D-Alanine + Pyridoxal 5'-phosphate => Pyridoxamine 5'-phosphate + Pyruvate  (cytosol)
   Genes: k141_1777_32 or k141_918_6 or (k141_1777_32 and k141_918_6)

63. Pyridoxamine 5'-phosphate oxidase (PYAM5PO), EC 1.4.3.5
   H2O + O2 + Pyridoxamine 5'-phosphate => Hydrogen peroxide + Ammonium + Pyridoxal 5'-phosphate  (cytosol)
   Genes: k141_335_50

64. Alanine transaminase (ALATA_L2)
   L-Alanine + Pyridoxal 5'-phosphate => Pyridoxamine 5'-phosphate + Pyruvate  (cytosol)
   Genes: k141_1777_32 or k141_918_6 or (k141_1777_32 and k141_918_6)

65. Pyridoxal 5-phosphate phosphatase (PYDXPP), EC 3.1.3.74
   H2O + Pyridoxal 5'-phosphate => Phosphate + Pyridoxal  (cytosol)
   Genes: k141_1205_15 or k141_1830_15 or k141_319_17 or k141_548_58

66. Pyridoxal kinase (PYDXK), EC 2.7.1.35
   ATP + Pyridoxal => ADP + H+ + Pyridoxal 5'-phosphate  (cytosol)
   Genes: k141_335_52 or k141_645_15

67. Pyridoxal 5-phosphate synthase (PYDXS), EC 4.3.3.6
   Glyceraldehyde 3-phosphate + L-Glutamine + D-Ribulose 5-phosphate <=> L-Glutamate + 3 H2O + H+ + Phosphate + Pyridoxal 5'-phosphate  (cytosol)
   Genes: k141_1071_1

68. Pyridoxine 5-phosphate phosphatase (PDXPP), EC 3.1.3.74
   H2O + Pyridoxine 5'-phosphate => Phosphate + Pyridoxine  (cytosol)
   Genes: k141_319_17

69. Pyridoxine kinase (PYDXNK), EC 2.7.1.35
   ATP + Pyridoxine => ADP + H+ + Pyridoxine 5'-phosphate  (cytosol)
   Genes: k141_335_52 or k141_645_15 or k141_742_1

70. Thiazole phosphate synthesis (THZPSN)
   ATP + L-Cysteine + 1-deoxy-D-xylulose 5-phosphate + L-Tyrosine => 4-Hydroxy-benzyl alcohol + 4-Methyl-5-(2-phosphoethyl)-thiazole + L-Alanine + AMP + CO2 + H2O + H+ + Diphosphate  (cytosol)
   Genes: k141_1777_9 or k141_335_8 or k141_703_11 or k141_784_30 or k141_918_53 or (k141_1777_9 and k141_703_13) or (k141_1777_9 and k141_918_53) or (k141_335_8 and k141_703_13) or (k141_335_8 and k141_918_53) or (k141_703_13 and k141_784_24) or (k141_1777_9 and k141_703_11 and k141_784_24) or (k141_1777_9 and k141_703_10 and k141_703_11 and k141_703_13 and k141_784_24) or (k141_703_10 and k141_703_11 and k141_703_13 and k141_784_23 and k141_784_24) or (k141_1777_9 and k141_703_10 and k141_703_11 and k141_703_12 and k141_703_13 and k141_784_24)

71. Thiamine-phosphate diphosphorylase (TMPPP), EC 2.5.1.3
   2-Methyl-4-amino-5-hydroxymethylpyrimidine diphosphate + 4-Methyl-5-(2-phosphoethyl)-thiazole + H+ => Diphosphate + Thiamin monophosphate  (cytosol)
   Genes: k141_1230_7 or k141_703_14

72. Thiamine-phosphate kinase (TMPK), EC 2.7.4.16
   ATP + Thiamin monophosphate => ADP + Thiamine diphosphate  (cytosol)
   Genes: k141_784_24 or k141_784_30

73. Thiamin pyrophosphatase (TDP), EC 3.6.1.-, 3.6.1.15
   H2O + Thiamine diphosphate => H+ + Phosphate + Thiamin monophosphate  (cytosol)
   Genes: k141_1128_10 or k141_1153_5

74. 8-amino-7-oxononanoate synthase (AOXSr), EC 2.3.1.47
   L-Alanine + H+ + Pimeloyl-CoA <=> 8-Amino-7-oxononanoate + CO2 + CoA  (cytosol)
   Genes: k141_1292_46 or k141_134_3 or (k141_1292_46 and k141_134_3)

75. Adenosylmethionine-8-amino-7-oxononanoate transaminase (AMAOTr), EC 2.6.1.62
   8-Amino-7-oxononanoate + S-Adenosyl-L-methionine <=> S-Adenosyl-4-methylthio-2-oxobutanoate + 7,8-Diaminononanoate  (cytosol)
   Genes: k141_134_1

76. Dethiobiotin synthase (DBTS), EC 6.3.3.3
   ATP + CO2 + 7,8-Diaminononanoate => ADP + Dethiobiotin + 3 H+ + Phosphate  (cytosol)
   Genes: k141_134_5 or k141_883_6

77. Biotin synthase (ala-L producing) (BTS2)
   L-Cysteine + Dethiobiotin <=> L-Alanine + Biotin + 2 H+  (cytosol)
   Genes: k141_134_2

78. Biotin synthase (BTS3r), EC 2.8.1.6
   Dethiobiotin + 2 Sulfur <=> Biotin + Hydrogen sulfide  (cytosol)
   Genes: k141_134_2

79. Biotin synthase (BTS4), EC 2.8.1.6
   S-Adenosyl-L-methionine + Dethiobiotin + Sulfur => Biotin + 5'-Deoxyadenosine + H+ + L-Methionine  (cytosol)
   Genes: k141_134_2

80. DTBTST
   2 S-Adenosyl-L-methionine + Dethiobiotin + Sulfur => Biotin + 2 5'-Deoxyadenosine + 2 L-Methionine  (cytosol)
   Genes: k141_134_2

81. 2-succinyl-5-enolpyruvyl-6-hydroxy-3-cyclohexene-1-carboxylate synthase (SEPHCHCS), EC 2.2.1.9
   2-Oxoglutarate + H+ + Isochorismate => 2-succinyl-5-enolpyruvyl-6-hydroxy-3-cyclohexene-1-carboxylate + CO2  (cytosol)
   Genes: k141_1822_11

82. 2-succinyl-6-hydroxy-2,4-cyclohexadiene 1-carboxylate synthase (SHCHCS3), EC 4.2.99.20
   2-succinyl-5-enolpyruvyl-6-hydroxy-3-cyclohexene-1-carboxylate => 2-Succinyl-6-hydroxy-2,4-cyclohexadiene-1-carboxylate + Pyruvate  (cytosol)
   Genes: k141_1822_11 or k141_1822_12

83. 4-Hydroxy-L-threonine synthase (4HTHRS), EC 4.2.3.1
   H2O + O-Phospho-4-hydroxy-L-threonine => 4-Hydroxy-L-threonine + Phosphate  (cytosol)
   Genes: k141_563_6

84. 4-Hydroxy-L-threonine kinase (4HTHRK), EC 2.7.1
   4-Hydroxy-L-threonine + ATP => ADP + H+ + O-Phospho-4-hydroxy-L-threonine  (cytosol)
   Genes: k141_563_7

85. 4-amino-4-deoxychorismate synthase (ADCS), EC 2.6.1.85
   Chorismate + L-Glutamine => 4-amino-4-deoxychorismate + L-Glutamate  (cytosol)
   Genes: k141_138_52 or k141_697_18 or (k141_138_52 and k141_697_18)

86. 4-aminobenzoate synthase (ADCL), EC 4.1.3.38
   4-amino-4-deoxychorismate => 4-Aminobenzoate + H+ + Pyruvate  (cytosol)
   Genes: k141_1128_48 or k141_1128_49 or k141_138_52 or k141_327_15 or k141_697_18

87. Adenosyl cobinamide kinase (ADOCBIK), EC 2.7.1.156
   Adenosyl cobinamide + ATP => Adenosyl cobinamide phosphate + ADP + H+  (cytosol)
   Genes: k141_1128_39 or k141_577_33

88. 4-amino-2-methyl-5-phosphomethylpyrimidine synthetase (AMPMS2)
   5-amino-1-(5-phospho-D-ribosyl)imidazole + H2O + NAD+ => 4-Amino-2-methyl-5-phosphomethylpyrimidine + 2 Formate + 3 H+ + NADH  (cytosol)
   Genes: k141_703_15

89. Phosphomethylpyrimidine kinase (PMPK), EC 2.7.4.7
   4-Amino-2-methyl-5-phosphomethylpyrimidine + ATP => 2-Methyl-4-amino-5-hydroxymethylpyrimidine diphosphate + ADP  (cytosol)
   Genes: k141_1230_7 or k141_742_1

90. 2-Methyl-4-amino-5-hydroxymethylpyrimidine diphosphatase (2MAHMP)
   2-Methyl-4-amino-5-hydroxymethylpyrimidine diphosphate + H2O => 4-Amino-2-methyl-5-phosphomethylpyrimidine + H+ + Phosphate  (cytosol)
   Genes: k141_1128_10 or k141_1205_15

91. Aspartate 1-decarboxylase (ASP1DC), EC 4.1.1.11, 4.1.1.15
   L-Aspartate + H+ => Beta-Alanine + CO2  (cytosol)
   Genes: k141_1022_1 or k141_917_7

92. Pantothenate synthase (PANTS), EC 6.3.2.1
   Beta-Alanine + ATP + (R)-Pantoate => AMP + H+ + (R)-Pantothenate + Diphosphate  (cytosol)
   Genes: k141_917_4

93. Pantothenate kinase (PNTK), EC 2.7.1.33
   ATP + (R)-Pantothenate => D-4'-Phosphopantothenate + ADP + H+  (cytosol)
   Genes: k141_69_2

94. Phosphopantothenate-cysteine ligase (PPNCL2), EC 6.3.2.5
   D-4'-Phosphopantothenate + CTP + L-Cysteine => N-((R)-4-Phosphopantothenoyl)-L-cysteine + CMP + H+ + Diphosphate  (cytosol)
   Genes: k141_1292_27

95. Phosphopantothenoylcysteine decarboxylase (PPCDC), EC 4.1.1.36
   N-((R)-4-Phosphopantothenoyl)-L-cysteine + H+ => CO2 + Pantetheine 4'-phosphate  (cytosol)
   Genes: k141_1292_27

96. Pantetheine-phosphate adenylyltransferase (PTPATi), EC 2.7.7.3
   ATP + H+ + Pantetheine 4'-phosphate => Dephospho-CoA + Diphosphate  (cytosol)
   Genes: k141_1292_32

97. Dephospho-CoA kinase (DPCOAK), EC 2.7.1.24
   ATP + Dephospho-CoA => ADP + CoA + H+  (cytosol)
   Genes: k141_1715_10

98. L-aspartate oxidase (ASPO3)
   L-Aspartate + Ubiquinone-8 => H+ + Iminoaspartate + Ubiquinol-8  (cytosol)
   Genes: k141_1777_55

99. L-aspartate oxidase (ASPO5), EC 1.5.99
   L-Aspartate + Fumarate => H+ + Iminoaspartate + Succinate  (cytosol)
   Genes: k141_1777_55

100. L-aspartate oxidase (ASPO6), EC 1.4.3.16
   L-Aspartate + O2 => Hydrogen peroxide + H+ + Iminoaspartate  (cytosol)
   Genes: k141_1777_55

101. 6-carboxyhexanoate-CoA ligase (CHCOAL), EC 6.2.1.14
   ATP + CoA + Pimelate => AMP + Pimeloyl-CoA + Diphosphate  (cytosol)

102. Chorismate pyruvate lyase (CHRPL), EC 4.1.3.40
   Chorismate => 4-Hydroxybenzoate + Pyruvate  (cytosol)
   Genes: k141_1128_49 or k141_327_15

103. Cob I yrinate a c diamide adenosyltransferase 1 (COB1NDAAT1)
   ATP + Cob-I-yrinate-a-c-diamide + H+ <=> Adenosyl-cobyrinate-a-c-diamide + Inorganic triphosphate  (cytosol)
   Genes: k141_752_21 or k141_97_4

104. Cob I yrinate a c diamide adenosyltransferase 2 (COB1NDAAT2)
   ATP + Cob-I-yrinate-a-c-diamide + H2O => Adenosyl-cobyrinate-a-c-diamide + Phosphate + Diphosphate  (cytosol)
   Genes: k141_645_46

105. 3,4-Dihydroxy-2-butanone-4-phosphate synthase (DB4PS), EC 4.1.99.12
   D-Ribulose 5-phosphate => 3,4-dihydroxy-2-butanone 4-phosphate + Formate  (cytosol)
   Genes: k141_297_32 or k141_97_14

106. Riboflavin synthase (RBFSa), EC 2.5.1.78, 2.5.1.9
   4-(1-D-Ribitylamino)-5-aminouracil + 3,4-dihydroxy-2-butanone 4-phosphate => 6,7-Dimethyl-8-(1-D-ribityl)lumazine + 2 H2O + Phosphate  (cytosol)
   Genes: k141_335_24 or k141_784_32 or (k141_335_24 and k141_784_32)

107. Riboflavin synthase (RBFSb), EC 2.5.1.9
   2 6,7-Dimethyl-8-(1-D-ribityl)lumazine => 4-(1-D-Ribitylamino)-5-aminouracil + Riboflavin C17H20N4O6  (cytosol)
   Genes: k141_335_24 or k141_784_32 or (k141_335_24 and k141_784_32)

108. Flavin reductase (FLVR), EC 1.5.1.30, 1.5.1.41
   H+ + NADPH + Riboflavin C17H20N4O6 => NADP+ + Reduced riboflavin  (cytosol)
   Genes: k141_548_89 or (k141_325_15 and k141_325_16)

109. Flavin reductase (NAD) (FLVRx), EC 1.5.1.36, 1.5.1.41
   H+ + NADH + Riboflavin C17H20N4O6 => NAD+ + Reduced riboflavin  (cytosol)
   Genes: k141_548_89

110. Riboflavin kinase (RBFK), EC 2.7.1.26
   ATP + Riboflavin C17H20N4O6 => ADP + FMN C17H19N4O9P + H+  (cytosol)
   Genes: k141_1715_86

111. FMN adenylyltransferase (FMNAT), EC 2.7.7.2
   ATP + FMN C17H19N4O9P + H+ => FAD + Diphosphate  (cytosol)
   Genes: k141_1715_86

112. FMN reductase (FMNRx), EC 1.5.1.-, 1.5.1.36, 1.5.1.39, 1.5.1.41, 1.5.1.42
   FMN C17H19N4O9P + H+ + NADH => Reduced FMN + NAD+  (cytosol)
   Genes: k141_100_26 or k141_143_29 or k141_548_89

113. FMN reductase (FMNRx2), EC 1.5.1.-, 1.5.1.38, 1.5.1.39
   FMN C17H19N4O9P + H+ + NADPH => Reduced FMN + NADP+  (cytosol)
   Genes: k141_143_29 or k141_548_89 or (k141_325_15 and k141_325_16)

114. 2,3-dihydroxybenzoylserine hydrolase (DHBSH)
   2,3-dihydroxybenzoylserine + H2O => 2,3-Dihydroxybenzoate + L-Serine  (cytosol)

115. 2,3-dihydro-2,3-dihydroxybenzoate dehydrogenase (DHBD), EC 1.3.1.28
   2,3-Dihydro-2,3-dihydroxybenzoate + NAD+ <=> 2,3-Dihydroxybenzoate + H+ + NADH  (cytosol)
   Genes: k141_1128_52 or k141_328_5

116. 2,3-dihydroxybenzoate adenylate synthase (DHBS), EC 2.7.7.58
   2,3-Dihydroxybenzoate + ATP + H+ => (2,3-Dihydroxybenzoyl)adenylate + Diphosphate  (cytosol)
   Genes: k141_328_7

117. Enterochelin synthase (ENTCS)
   3 (2,3-Dihydroxybenzoyl)adenylate + 3 L-seryl-AMP => 6 AMP + Enterochelin + 10 H+  (cytosol)
   Genes: k141_328_19

118. (L-seryl)adenylate synthase (SERASr)
   ATP + H+ + L-Serine <=> Diphosphate + L-seryl-AMP  (cytosol)
   Genes: k141_328_15

119. Dihydromonapterin reductase (DHMPTR)
   Dihydromonapterin + H+ + NADPH => NADP+ + Tetrahydromonapterin  (cytosol)
   Genes: k141_522_2

120. 1-Deoxy-D-xylulose kinase (DXYLK), EC 2.7.1
   ATP + 1-deoxy-D-xylulose => ADP + 1-deoxy-D-xylulose 5-phosphate + H+  (cytosol)
   Genes: k141_1633_33

121. Erythrose 4-phosphate dehydrogenase (E4PD), EC 1.2.1.72
   D-Erythrose 4-phosphate + H2O + NAD+ <=> 4-Phospho-D-erythronate + 2 H+ + NADH  (cytosol)
   Genes: k141_1533_5 or k141_697_50

122. Erythronate 4-phosphate (4per) dehydrogenase (PERD), EC 1.1.1.290
   4-Phospho-D-erythronate + NAD+ <=> H+ + NADH + 2-Oxo-3-hydroxy-4-phosphobutanoate  (cytosol)
   Genes: k141_135_46 or k141_160_14

123. FAD reductase (FADRx), EC 1.5.1.36, 1.5.1.37, 1.5.1.45
   FAD + H+ + NADH => FADH2 + NAD+  (cytosol)
   Genes: k141_548_89

124. FAD reductase (FADRx2), EC 1.5.1.30, 1.5.1.45
   FAD + H+ + NADPH => FADH2 + NADP+  (cytosol)
   Genes: k141_325_15 and k141_325_16

125. GDP diphosphokinase (GDPDPK), EC 2.7.6.5
   ATP + GDP => AMP + H+ + Guanosine 3',5'-bis(diphosphate)  (cytosol)
   Genes: k141_1292_15 or k141_1387_2 or k141_1584_93

126. Guanosine-3',5'-bis(diphosphate) 3'-diphosphatase (PPGPPDP), EC 3.1.7.2
   H2O + Guanosine 3',5'-bis(diphosphate) => GDP + Diphosphate  (cytosol)
   Genes: k141_1292_15 or k141_1387_2 or k141_1584_96

127. Glutathione hydralase (periplasmic) (GTHRDHpp), EC 3.4.19.13
   Reduced glutathione + H2O => Cys Gly + L-Glutamate  (periplasm)
   Genes: k141_304_19

128. GTP cyclohydrolase I (GTPCI), EC 3.5.4.16
   GTP + H2O => 2-Amino-4-hydroxy-6-(erythro-1,2,3-trihydroxypropyl)dihydropteridine triphosphate + Formate + H+  (cytosol)
   Genes: k141_1510_20 or k141_1713_9

129. Dihydroneopterin triphosphate pyrophosphatase (DNTPPA), EC 3.6.1.67
   2-Amino-4-hydroxy-6-(erythro-1,2,3-trihydroxypropyl)dihydropteridine triphosphate + H2O => Dihydroneopterin monophosphate + H+ + Diphosphate  (cytosol)
   Genes: k141_1552_38 or k141_1584_45 or k141_1674_33 or k141_1715_13 or k141_1727_1 or k141_548_54 or k141_697_69

130. Dihydroneopterin monophosphate dephosphorylase (DNMPPA), EC 3.6.1.-
   Dihydroneopterin monophosphate + H2O => Dihydroneopterin + Phosphate  (cytosol)
   Genes: k141_1552_38 or k141_1584_45 or k141_1674_33 or k141_1727_1 or k141_548_54 or k141_919_36

131. Dihydroneopterin aldolase reversible (DHNPA2r), EC 4.1.2.25
   Dihydroneopterin <=> 6-hydroxymethyl dihydropterin + Glycolaldehyde  (cytosol)
   Genes: k141_100_52 or k141_1557_2 or k141_297_21

132. 6-hydroxymethyl-dihydropterin pyrophosphokinase (HPPK2), EC 2.7.6.3
   6-hydroxymethyl dihydropterin + ATP => 6-hydroxymethyl-dihydropterin pyrophosphate + AMP + H+  (cytosol)
   Genes: k141_1713_9 or k141_882_25

133. GTP cyclohydrolase II (25drapp) (GTPCII2), EC 3.5.4.25
   GTP + 3 H2O => 2,5-Diamino-6-(ribosylamino)-4-(3H)-pyrimidinone 5'-phosphate + Formate + 2 H+ + Diphosphate  (cytosol)
   Genes: k141_297_32 or k141_97_14

134. Diaminohydroxyphosphoribosylaminopryrimidine deaminase (25drapp) (DHPPDA2), EC 3.5.4.26
   2,5-Diamino-6-(ribosylamino)-4-(3H)-pyrimidinone 5'-phosphate + H2O + H+ => 5-Amino-6-(5'-phosphoribosylamino)uracil + Ammonium  (cytosol)
   Genes: k141_784_33

135. 5-amino-6-(5-phosphoribosylamino)uracil reductase (APRAUR), EC 1.1.1.193
   5-Amino-6-(5'-phosphoribosylamino)uracil + H+ + NADPH => 5-Amino-6-(5'-phosphoribitylamino)uracil + NADP+  (cytosol)
   Genes: k141_784_33

136. Pyrimidine phosphatase (PMDPHT), EC 3.1.3.-, 3.1.3.104
   5-Amino-6-(5'-phosphoribitylamino)uracil + H2O => 4-(1-D-Ribitylamino)-5-aminouracil + Phosphate  (cytosol)
   Genes: k141_531_13 or k141_548_46 or k141_784_32 or k141_918_33

137. GTP diphosphokinase (GTPDPK), EC 2.7.6.5
   ATP + GTP => AMP + Guanosine 3'-diphosphate 5'-triphosphate + H+  (cytosol)
   Genes: k141_1292_15 or k141_1387_2 or k141_1584_93

138. Guanosine 3'-diphosphate 5'-triphosphate 3'-diphosphatase (GDPTPDP), EC 3.1.7.2
   Guanosine 3'-diphosphate 5'-triphosphate + H2O => GTP + Diphosphate  (cytosol)
   Genes: k141_1292_15 or k141_1584_96

139. Guanosine-5'-triphosphate,3'-diphosphate diphosphatase (GTPDPDP), EC 3.6.1.11, 3.6.1.40
   Guanosine 3'-diphosphate 5'-triphosphate + H2O => H+ + Phosphate + Guanosine 3',5'-bis(diphosphate)  (cytosol)
   Genes: k141_394_8 or k141_548_14

140. Hydroxyethylthiazole kinase (HETZK), EC 2.7.1.50
   4-Methyl-5-(2-hydroxyethyl)-thiazole + ATP => 4-Methyl-5-(2-phosphoethyl)-thiazole + ADP + H+  (cytosol)
   Genes: k141_1230_8 or k141_784_23

141. Hydroxymethylpyrimidine kinase (ATP) (HMPK1), EC 2.7.1.49
   4-Amino-5-hydroxymethyl-2-methylpyrimidine + ATP => 4-Amino-2-methyl-5-phosphomethylpyrimidine + ADP + H+  (cytosol)
   Genes: k141_1230_7 or k141_335_52 or k141_645_10 or k141_645_15

142. Isochorismate synthase (ICHORS), EC 5.4.4.2
   Chorismate <=> Isochorismate  (cytosol)
   Genes: k141_1822_10 or k141_328_8

143. Isochorismatase (ICHORT), EC 3.3.2.1
   H2O + Isochorismate => 2,3-Dihydro-2,3-dihydroxybenzoate + Pyruvate  (cytosol)
   Genes: k141_328_6

144. Lipoate-ATP adenylate transferase (LIPATPT), EC 2.7.7.63, 6.3.1.20
   ATP + Lipoate + H+ => Lipoyl-AMP + Diphosphate  (cytosol)
   Genes: k141_563_26

145. Lipoyl-adenylate protein ligase (LIPAMPL)
   Lipoyl-AMP => AMP + Lipoate (protein bound)  (cytosol)
   Genes: k141_563_26

146. L threonine kinase (LTHRK), EC 2.7.1.177
   ATP + L-Threonine => ADP + H+ + L-Threonine O-3-phosphate  (cytosol)
   Genes: k141_1697_1

147. L threonine phosphate decarboxylase (THRPDC), EC 4.1.1.81
   H+ + L-Threonine O-3-phosphate => D-1-Aminopropan-2-ol O-phosphate + CO2  (cytosol)
   Genes: k141_125_69

148. 3-methyl-2-oxobutanoate hydroxymethyltransferase (MOHMT), EC 2.1.2.11
   3-Methyl-2-oxobutanoate + H2O + 5,10-Methylenetetrahydrofolate => 2-Dehydropantoate + 5,6,7,8-Tetrahydrofolate  (cytosol)
   Genes: k141_917_3

149. 2-dehydropantoate 2-reductase (DPR), EC 1.1.1.169
   2-Dehydropantoate + H+ + NADPH => NADP+ + (R)-Pantoate  (cytosol)
   Genes: k141_548_10 or k141_784_22

150. NAD diphosphatase (NADDP), EC 3.6.1.22, 3.6.1.9
   H2O + NAD+ => AMP + 2 H+ + NMN  (cytosol)
   Genes: k141_645_8 or k141_703_17

151. Nicotinamide-nucleotide adenylyltransferase (NMNAT), EC 2.7.7.1, 2.7.7.18
   ATP + H+ + NMN => NAD+ + Diphosphate  (cytosol)
   Genes: k141_563_22 or k141_588_10

152. Nicotinamide-nucleotide amidase (NMNDA), EC 3.5.1.42
   H2O + NMN => Ammonium + Nicotinate D-ribonucleotide  (cytosol)
   Genes: k141_731_40

153. NMN nucleosidase (NMNN), EC 3.2.2.14
   H2O + NMN => H+ + Nicotinamide + Alpha-D-Ribose 5-phosphate  (cytosol)
   Genes: k141_1830_1

154. Nicotinamidase (NNAM), EC 3.5.1.19
   H2O + Nicotinamide => Nicotinate + Ammonium  (cytosol)
   Genes: k141_548_69 or k141_697_61

155. Nicotinic acid mononucleotide pyrophosphorylase (NAMNPP), EC 6.3.4.21
   ATP + H2O + Nicotinate + 5-Phospho-alpha-D-ribose 1-diphosphate => ADP + Nicotinate D-ribonucleotide + Phosphate + Diphosphate  (cytosol)
   Genes: k141_143_23 or k141_23_1

156. PDBL_4
   Dihydroxyacetone phosphate + L-Glutamine + Alpha-D-Ribose 5-phosphate => L-Glutamate + 3 H2O + H+ + Phosphate + Pyridoxal 5'-phosphate  (cytosol)
   Genes: k141_1071_1

157. NAD kinase (NADK), EC 2.7.1.23
   ATP + NAD+ => ADP + H+ + NADP+  (cytosol)
   Genes: k141_337_56

158. NAD nucleosidase (NADN), EC 3.2.2.5, 3.2.2.6, 3.5.1.-
   H2O + NAD+ => ADPribose + H+ + Nicotinamide  (cytosol)

159. NAD synthase (nh3) (NADS1), EC 6.3.1.5, 6.3.5.1
   ATP + Deamino-NAD+ + Ammonium => AMP + H+ + NAD+ + Diphosphate  (cytosol)
   Genes: k141_697_89

160. Nmn hydrolysis (NMNR), EC 3.1.3.-, 3.1.3.5
   H2O + NMN => Phosphate + N Ribosylnicotinamide  (extracellular space)
   Genes: k141_325_14

161. PDBL_3
   Dihydroxyacetone phosphate + L-Glutamine + D-Ribulose 5-phosphate => L-Glutamate + 3 H2O + H+ + Phosphate + Pyridoxal 5'-phosphate  (cytosol)
   Genes: k141_1071_1

162. Pyridoxamine kinase (PYDAMK), EC 2.7.1.35
   ATP + Pyridoxamine => ADP + H+ + Pyridoxamine 5'-phosphate  (cytosol)
   Genes: k141_335_52 or k141_645_15 or k141_742_1

163. Ribosylnicotinamide kinase (RNMK), EC 2.7.1.22
   ATP + N Ribosylnicotinamide => ADP + H+ + NMN  (cytosol)
   Genes: k141_563_22

164. Thiamine kinase (TMK), EC 2.7.1.89
   ATP + Thiamin => ADP + H+ + Thiamin monophosphate  (cytosol)
   Genes: k141_1128_39

165. Tyrosine lyase (TYRL), EC 4.1.99.19
   S-Adenosyl-L-methionine + NADPH + L-Tyrosine => P-Cresol + 5'-Deoxyadenosine + Dehydroglycine + H+ + L-Methionine + NADP+  (cytosol)
   Genes: k141_703_11

166. Fe(III) reduction (FE3Ri)
   FADH2 + 2 Iron (Fe3+) => FAD + 2 Fe2+ + 2 H+  (cytosol)
   Genes: k141_548_89

167. Iron-sulfur cluster repair (FESR)
   [3Fe-4S] damaged iron-sulfur cluster + Fe2+ => [4Fe-4S] iron-sulfur cluster  (cytosol)
   Genes: k141_154_13

168. Iron-sulfur cluster damage (nitrous oxide, spontaneous) (FESD2s)
   2 [4Fe-4S] iron-sulfur cluster + 2 H+ + 2 Nitric oxide => 2 [3Fe-4S] damaged iron-sulfur cluster + 2 Iron (Fe3+) + H2O + Nitrous oxide  (cytosol)
   Genes: none (spontaneous)